One subsystem of 267671.5 (emmamglass/PATHGENN), a genome-scale metabolic model of Leptospira interrogans serovar Copenhageni str. Fiocruz L1-130: 9 reactions and 12 genes.
The model file names no subsystems; reactions are grouped by the subsystem or pathway that their identifiers have in BiGG, VMH, KEGG or MetaCyc, so a group may be only a fragment of its pathway.
Gene identifiers with a prefix, such as cthe:Chro_2389, appear to be sequence matches in KEGG and can belong to other species.

1. Tryptamine:Oxygen Oxidoreductase(Deaminating), EC 1.4.3.22, 1.4.3.4, 1.4.3.6
   Tryptamine + H2O + O2 -> H2O2 + Indoleacetaldehyde + NH3  (cytosol)
   Genes: cthe:Chro_2389 or grs:C7S20_17155

2. Indole-3-acetaldehyde:NAD+ oxidoreductase, EC 1.2.1.3
   H2O + NAD + Indoleacetaldehyde <-> NADH + 2 H+ + Indoleacetate  (cytosol)
   Genes: lic:LIC_12761 or sld:T261_0279

3. Serotonin Oxidase, EC 1.4.3.4
   Serotonin + H2O + O2 -> 5-Hydroxyindoleacetaldehyde + NH3 + H2O2  (cytosol)
   Genes: cthe:Chro_2389 or grs:C7S20_17155

4. 5-Hydroxyindoleacetaldehyde:NAD+ oxidoreductase, EC 1.2.1.3
   H2O + NAD + 5-Hydroxyindoleacetaldehyde <-> 5-Hydroxyindoleacetate + NADH + 2 H+  (cytosol)
   Genes: lic:LIC_12761 or sld:T261_0279

5. 3-Hydroxykynurenamine:Oxygen Oxidoreductase(Deaminating)(Flavin-Containing), EC 1.4.3.4
   3-Hydroxykynurenamine + O2 -> Quinoline-4,8-diol + NH3 + H2O2  (cytosol)
   Genes: cthe:Chro_2389 or grs:C7S20_17155

6. 5-Hydroxykynurenamine:Oxygen Oxidoreductase(Deaminating)(Flavin-Containing), EC 1.4.3.4
   5-Hydroxykynurenamine + O2 -> Quinoline-4,6-diol + NH3 + H2O2  (cytosol)
   Genes: cthe:Chro_2389 or grs:C7S20_17155

7. Hydorogen-peroxide:hydrogen-peroxide oxidoreductase, EC 1.11.1.21, 1.11.1.6
   2 3-Hydroxyanthranilate + 4 O2 -> 2 O2- + Cinnavalininate + 2 H2O2 + 2 H+  (cytosol)
   Genes: lil:LA_1859 or sauo:BV401_39280

8. Indole Acetamide Hydrolase, EC 3.5.1.4
   Indole-3-acetamide + H2O -> Indoleacetate + NH3  (cytosol)
   Genes: fbt:D770_25305 or lic:LIC_12392 or gsk:KN400_2489 or lagg:B0E33_10030 or pbk:Back11_01900

9. 2-Oxoadipate Dehydrogenase Complex, EC 1.2.4.2, 1.8.1.4, 2.3.1.61
   2-Oxoadipate + NAD + CoA <-> NADH + CO2 + Glutaryl-CoA  (cytosol)
   Genes: lil:LA_1224

Genes: cthe:Chro_2389, grs:C7S20_17155, lil:LA_1859, sauo:BV401_39280, fbt:D770_25305, lic:LIC_12392, gsk:KN400_2489, lagg:B0E33_10030, pbk:Back11_01900, lil:LA_1224, lic:LIC_12761, sld:T261_0279

Subsystem: Tryptophan metabolism